# Arginine and proline metabolism - Lacticaseibacillus paracasei W56
KEGG pathway lcw00330
Organism: Lacticaseibacillus paracasei W56 (Prokaryotes > Bacteria > Bacilli > Lacticaseibacillus)
Genes are placed on KEGG's reference pathway by orthology. The organism may not use every step.
Class: Metabolism > Amino acid metabolism

Proline biosynthesis, glutamate => proline (module M00015, complete in this genome)
1. L-Glutamate => L-Glutamyl 5-phosphate. ATP + L-Glutamate <=> ADP + L-Glutamyl 5-phosphate (R00239, EC 2.7.2.11). Catalysed by glutamate 5-kinase: proB (BN194_24910).
2. L-Glutamyl 5-phosphate => L-Glutamate 5-semialdehyde. L-Glutamate 5-semialdehyde + Orthophosphate + NADP+ <=> L-Glutamyl 5-phosphate + NADPH + H+ (R03313, EC 1.2.1.41). Catalysed by glutamate-5-semialdehyde dehydrogenase: proA (BN194_24900).
3. L-Glutamate 5-semialdehyde <=> (S)-1-Pyrroline-5-carboxylate. L-Glutamate 5-semialdehyde <=> (S)-1-Pyrroline-5-carboxylate + H2O (R03314). Non-enzymatic.
4. (S)-1-Pyrroline-5-carboxylate <=> L-Proline. L-Proline + NADP+ <=> (S)-1-Pyrroline-5-carboxylate + NADPH + H+ (R01251, EC 1.5.1.2). Catalysed by pyrroline-5-carboxylate reductase: proC (BN194_19900).

Further reactions
(S)-1-Pyrroline-5-carboxylate <=> L-Proline. L-Proline + NAD+ <=> (S)-1-Pyrroline-5-carboxylate + NADH + H+ (R01248, EC 1.5.1.2). Catalysed by pyrroline-5-carboxylate reductase: proC.
L-Ornithine => Putrescine. L-Ornithine <=> Putrescine + CO2 (R00670, EC 4.1.1.17). Catalysed by ornithine decarboxylase: speF (BN194_18360).
4-Guanidinobutanamide => 4-Guanidinobutanoate. 4-Guanidinobutanamide + H2O <=> 4-Guanidinobutanoate + Ammonia (R03180, EC 3.5.1.4). Catalysed by amidase: BN194_24180.
L-1-Pyrroline-3-hydroxy-5-carboxylate => Hydroxyproline. Hydroxyproline + NAD+ <=> L-1-Pyrroline-3-hydroxy-5-carboxylate + NADH + H+ (R03291, EC 1.5.1.2). Catalysed by pyrroline-5-carboxylate reductase: proC.
L-1-Pyrroline-3-hydroxy-5-carboxylate => Hydroxyproline. Hydroxyproline + NADP+ <=> L-1-Pyrroline-3-hydroxy-5-carboxylate + NADPH + H+ (R03293, EC 1.5.1.2). Catalysed by pyrroline-5-carboxylate reductase: proC.
Peptide => L-Proline. Peptide + H2O <=> L-Proline + Peptide (R00135, EC 3.4.11.5). Catalysed by proline iminopeptidase: fpaP (BN194_08180), fpaP_2 (BN194_20960), fpaP_3 (BN194_21160), pip_2 (BN194_27140).

Modules complete in this genome
Proline biosynthesis, glutamate => proline (M00015)
